A KEGG organism pathway
Organism: Lactobacillus johnsonii NCC 533 (Prokaryotes > Bacteria > Bacilli > Lactobacillus)
Genes are placed on KEGG's reference pathway by orthology. The organism may not use every step.

## Reactions
- D-Fructose 6-phosphate <=> D-Mannose 6-phosphate. D-Mannose 6-phosphate <=> D-Fructose 6-phosphate (R00772, EC 5.3.1.8). Catalysed by mannose-6-phosphate isomerase: LJ_0916.
- D-Fructose => D-Fructose 6-phosphate. ATP + D-Fructose <=> ADP + D-Fructose 6-phosphate (R00760, EC 2.7.1.4). Catalysed by fructokinase: LJ_0013.
- D-Fructose 6-phosphate => D-Fructose 1,6-bisphosphate. ATP + D-Fructose 6-phosphate <=> ADP + D-Fructose 1,6-bisphosphate (R00756, EC 2.7.1.11). Catalysed by 6-phosphofructokinase 1: LJ_1079.
- D-Fructose 1,6-bisphosphate <=> D-Glyceraldehyde 3-phosphate. D-Fructose 1,6-bisphosphate <=> Glycerone phosphate + D-Glyceraldehyde 3-phosphate (R01068, EC 4.1.2.13). Catalysed by fructose-bisphosphate aldolase, class II: LJ_0687.
- D-Glyceraldehyde 3-phosphate <=> Glycerone phosphate (R01015, EC 5.3.1.1). Catalysed by triosephosphate isomerase (TIM): LJ_0874.
- D-Fructose 1-phosphate <=> Glycerone phosphate + D-Glyceraldehyde (R02568, EC 4.1.2.13). Catalysed by fructose-bisphosphate aldolase, class II: LJ_0687.
- D-Fructose 1-phosphate => D-Fructose 1,6-bisphosphate. ATP + D-Fructose 1-phosphate <=> ADP + D-Fructose 1,6-bisphosphate (R13203, EC 2.7.1.56). Catalysed by 1-phosphofructokinase: LJ_0158, LJ_0571.
- D-Fructose => D-Fructose 1-phosphate. Protein N(pi)-phospho-L-histidine + D-Fructose <=> Protein histidine + D-Fructose 1-phosphate (R03232, EC 2.7.1.202). Catalysed by fructose PTS system EIIBC or EIIC component: LJ_0572.
- D-Mannose => D-Mannose 6-phosphate. Protein N(pi)-phospho-L-histidine + D-Mannose <=> Protein histidine + D-Mannose 6-phosphate (R02630, EC 2.7.1.191). Catalysed by mannose PTS system EIIA component: LJ_0122; mannose PTS system EIIAB component: LJ_0503, LJ_0627; mannose PTS system EIIC component: LJ_0120, LJ_0504, LJ_0628, LJ_0740; mannose PTS system EIID component: LJ_0121, LJ_0505, LJ_0629, LJ_0741.
- D-Sorbitol => Sorbitol 6-phosphate. Protein N(pi)-phospho-L-histidine + D-Sorbitol <=> Protein histidine + Sorbitol 6-phosphate (R05820, EC 2.7.1.198). Catalysed by glucitol/sorbitol PTS system EIIA component: LJ_0829.

The pathway described above: Fructose and mannose metabolism - Lactobacillus johnsonii NCC 533
KEGG pathway ljo00051
Class: Metabolism > Carbohydrate metabolism
